Cardiolipin Biosynthesis CL(20:2(11Z,14Z)/22:5(4Z,7Z,10Z,13Z,16Z)/22:5(4Z,7Z,10Z,13Z,16Z)/20:3(11Z,14Z,17Z)) (SMP0340109)

Organism: Mus musculus
Category: Metabolite Pathway / Metabolic

Summary
Cardiolipin (CL) is an important component of the inner mitochondrial membrane where it constitutes about 20% of the total lipid composition. It is essential for the optimal function of numerous enzymes that are involved in mitochondrial energy metabolism (Wikipedia). Cardiolipin biosynthesis occurs mainly in the mitochondria, but there also exists an alternative synthesis route for CDP-diacylglycerol that takes place in the endoplasmic reticulum. This second route may supplement this pathway. All membrane-localized enzymes are coloured dark green in the image. First, dihydroxyacetone phosphate (or glycerone phosphate) from glycolysis is used by the cytosolic enzyme glycerol-3-phosphate dehydrogenase [NAD(+)] to synthesize sn-glycerol 3-phosphate. Second, the mitochondrial outer membrane enzyme glycerol-3-phosphate acyltransferase esterifies an acyl-group to the sn-1 position of sn-glycerol 3-phosphate to form 1-acyl-sn-glycerol 3-phosphate (lysophosphatidic acid or LPA). Third, the enzyme 1-acyl-sn-glycerol-3-phosphate acyltransferase converts LPA into phosphatidic acid (PA or 1,2-diacyl-sn-glycerol 3-phosphate) by esterifying an acyl-group to the sn-2 position of the glycerol backbone. PA is then transferred to the inner mitochondrial membrane to continue cardiolipin synthesis. Fourth, magnesium-dependent phosphatidate cytidylyltransferase catalyzes the conversion of PA into CDP-diacylglycerol. Fifth, CDP-diacylglycerol--glycerol-3-phosphate 3-phosphatidyltransferase synthesizes phosphatidylglycerophosphate (PGP). Sixth, phosphatidylglycerophosphatase and protein-tyrosine phosphatase dephosphorylates PGP to form phosphatidylglycerol (PG). Last, cardiolipin synthase catalyzes the synthesis of cardiolipin by transferring a phosphatidyl group from a second CDP-diacylglycerol to PG. It requires a divalent metal cation cofactor.

References
PMID 3027100, PMID 3755721, PMID 3015943, PMID 1721057, PMID 16682971, PMID 16141072